Sesquiterpenoid and triterpenoid biosynthesis in Halobacterium salinarum (strain ATCC 29341 / DSM 671 / R1)
Subsystem of Path2Models BMID000000141972, a genome-scale metabolic model of Halobacterium salinarum (strain ATCC 29341 / DSM 671 / R1). It holds 3 reactions and 2 genes.
The model assigns no subsystems; reactions are grouped by the KEGG pathway of their KEGG reaction, so a group may be only a fragment of its pathway. Arrows are two-way because the pipeline did not curate directions.

1. farnesyl-diphosphate:farnesyl-diphosphate farnesyltransferase, EC 2.5.1.-, 2.5.1.103, 2.5.1.21, 2.5.1.96
   2 Farnesyl diphosphate <-> diphosphate(3-) + presqualene diphosphate  (intracellular)
   Genes: OE_RS02675 or MetaCyc_GJVF_574_MONOMER

2. presqualene-diphosphate diphosphate-lyase (reducing, squalene-forming), EC 1.3.1.-, 1.3.1.96, 2.5.1.21
   H(+) + presqualene diphosphate + NADPH <-> diphosphate(3-) + squalene + NADP(+)  (intracellular)
   Genes: OE_RS02675 or MetaCyc_GJVF_574_MONOMER

3. squalene,NADPH:oxygen oxidoreductase (2,3-epoxidizing), EC 1.14.13.132, 1.14.99.7
   H(+) + squalene + dioxygen + NADPH <-> (S)-2,3-epoxysqualene + H2O + NADP(+)  (intracellular)

Genes: OE_RS02675, MetaCyc_GJVF_574_MONOMER